Lactobacillus crispatus strain UMNLC3 (Tjmoutinho/Lactobacillus): Valine, leucine and isoleucine degradation
Organism: Lactobacillus crispatus
4 reactions and 1 gene.
The model file names no subsystems; reactions are grouped by the subsystem or pathway that their identifiers have in BiGG, VMH, KEGG or MetaCyc, so a group may be only a fragment of its pathway.

reaction | equation | compartment | EC | gene rule | PMID
acetyl-CoA:propanoyl-CoA 2-C-acetyltransferase | Acetyl-CoA + Propionyl-CoA <=> CoA + 2-Methylacetoacetyl-CoA | cytosol | 2.3.1.16, 2.3.1.9 | 47770__SBML_DOTDSBML_DOT__peg_._1237 | -
L-Isoleucine:2-oxoglutarate aminotransferase | 2-Oxoglutarate + L-Isoleucine => L-Glutamate + 3MOP | cytosol | 2.6.1.42 | - | -
L-leucine:NAD+ oxidoreductase(deaminating) | H2O + NAD + L-Leucine => NADH + NH3 + H+ + 4MOP | cytosol | 1.4.1.9 | - | -
L-Leucine:2-oxoglutarate aminotransferase | 2-Oxoglutarate + L-Leucine => L-Glutamate + 4MOP | cytosol | 2.6.1.42, 2.6.1.6, 2.6.1.67 | - | -